Protein export - Mycobacterium tuberculosis EAI5
KEGG pathway mtx03060
Organism: Mycobacterium tuberculosis EAI5 (Prokaryotes > Bacteria > Actinomycetota > Mycobacterium)
Projected from a reference pathway through KEGG orthologs, so not all of it need apply to this organism.
Class: Genetic Information Processing > Folding, sorting and degradation

Genes
  secY (M943_03815): preprotein translocase subunit SecY [K03076]
  M943_03335: preprotein translocase subunit SecE [K03073]
  M943_07545: preprotein translocase subunit SecG [K03075]
  M943_13370: preprotein translocase subunit SecD [K03072]
  M943_13365: preprotein translocase subunit SecF [K03074]
  yajC (M943_13375): preprotein translocase subunit YajC [K03210]
  M943_20110: preprotein translocase subunit YidC [K03217]
  secA (M943_09470): preprotein translocase subunit SecA [K03070; EC 7.4.2.8]
  M943_16740: preprotein translocase subunit SecA [K03070; EC 7.4.2.8]
  M943_15050: signal recognition particle [K03106; EC 3.6.5.4]
  M943_15075: cell division protein FtsY [K03110]
  M943_11295: membrane protein [K01551; EC 7.3.2.7, 7.3.-.-]
  tatA (M943_10850): preprotein translocase subunit TatA [K03116]
  M943_06400: translocase [K03117]
  M943_10845: preprotein translocase subunit TatC [K03118]
  M943_14985: signal peptidase I [K03100; EC 3.4.21.89]
  M943_08050: peptidase A8 [K03101; EC 3.4.23.36]
